Thiamine metabolism in Halobacterium salinarum (strain ATCC 700922 / JCM 11081 / NRC-1)
Subsystem of Path2Models BMID000000140254, a genome-scale metabolic model of Halobacterium salinarum (strain ATCC 700922 / JCM 11081 / NRC-1). It holds 7 reactions and 5 genes.
The model assigns no subsystems; reactions are grouped by the KEGG pathway of their KEGG reaction, so a group may be only a fragment of its pathway. Arrows are two-way because the pipeline did not curate directions.

- L-cysteine zwitterion + [Enzyme]-cysteine ⇌ L-alanine zwitterion + [Enzyme]-S-sulfanylcysteine in the intracellular. L-cysteine:[ThiI] sulfurtransferase (EC 2.8.1.7), encoded by VNG_RS09655 [VNG2471G].
- [Enzyme]-S-sulfanylcysteine + C15813 ⇌ C15814 in the intracellular. R07461, encoded by VNG_RS05070 [VNG1299C].
- 2-Methyl-4-amino-5-hydroxymethylpyrimidine diphosphate + ADP ⇌ ATP + 4-amino-2-methyl-5-phosphonatomethylpyrimidine(2-) in the intracellular. ATP:4-amino-2-methyl-5-phosphomethylpyrimidine phosphotransferase (EC 2.7.4.7), encoded by thiD [VNG2606G].
- H(+) + ADP + 4-amino-2-methyl-5-phosphonatomethylpyrimidine(2-) ⇌ ATP + 4-amino-5-hydroxymethyl-2-methylpyrimidine in the intracellular. ATP:4-amino-5-hydroxymethyl-2-methylpyrimidine 5-phosphotransferase (EC 2.7.1.49), encoded by thiD [VNG2606G].
- 4-amino-5-hydroxymethyl-2-methylpyrimidine ⇌ 5-amino-1-(5-phosphonato-D-ribosyl)imidazol-3-ium in the intracellular. R03472, encoded by thiC [VNG0715G].
- ATP + thiamine(1+) monophosphate(2-) ⇌ ADP + Thiamine diphosphate in the intracellular. ATP:thiamin-phosphate phosphotransferase (EC 2.7.4.16), encoded by thiL [VNG2011G].
- H2O + Thiamine diphosphate ⇌ H(+) + thiamine(1+) monophosphate(2-) + phosphate in the intracellular. Thiamin diphosphate phosphohydrolase (EC 3.6.1.15), encoded by thiL [VNG2011G].